Citrate cycle (TCA cycle) in Prevotella pectinovora
Subsystem of 1602169.0 (lanl/friendlyNets), a genome-scale metabolic model of Prevotella pectinovora. It holds 4 reactions and 8 genes.
The model file names no subsystems; reactions are grouped by the subsystem or pathway that their identifiers have in BiGG, VMH, KEGG or MetaCyc, so a group may be only a fragment of its pathway.

1. Pyruvate:carbon-dioxide ligase (ADP-forming), EC 6.4.1.1
   H2CO3 + ATP + Pyruvate -> ADP + Phosphate + Oxaloacetate + H+  (cytosol)
   Genes: KIP62318.1

2. (S)-malate:NAD+ oxidoreductase, EC 1.1.1.299, 1.1.1.37
   L-Malate + NAD <-> NADH + Oxaloacetate + H+  (cytosol)
   Genes: KIP61917.1

3. (S)-malate hydro-lyase (fumarate-forming), EC 4.2.1.2
   L-Malate <-> H2O + Fumarate  (cytosol)
   Genes: KIP60538.1

4. 2-oxoglutarate:ferredoxin oxidoreductase (decarboxylating), EC 1.2.7.3
   CoA + 2-Oxoglutarate + 2 Oxidizedferredoxin -> CO2 + H+ + Succinyl-CoA + 2 Reducedferredoxin  (cytosol)
   Genes: KIP63598.1 or KIP64937.1 or KIP63597.1 or KIP64938.1 or KIP64936.1 or KIP63597.1

Genes: KIP62318.1, KIP61917.1, KIP60538.1, KIP63598.1, KIP64937.1, KIP63597.1, KIP64938.1, KIP64936.1